Psychrobacter_sp_A1_bc48_testmultiplegenomes (TheMEMOLab/SalmonMicrobialGenomeAtlas_SMGA): Thiamine metabolism
Organism: an organism or community that the file does not name
8 reactions and 5 genes.
The model file names no subsystems; reactions are grouped by the subsystem or pathway that their identifiers have in BiGG, VMH, KEGG or MetaCyc, so a group may be only a fragment of its pathway.

reaction | equation | compartment | EC | gene rule | PMID
R_rxn00440: ATP thiamine diphosphotransferase | ATP + Thiamin → H+ + Thiamine diphosphate + AMP | cytosol | 2.7.6.2 | unknown gene | -
R_rxn02484: ATP 4 amino 5 hydroxymethyl 2 methylpyrimidine 5 phosphotransferase | ATP + 4-Amino-5-hydroxymethyl-2-methylpyrimidine → H+ + ADP + 4-Amino-2-methyl-5-phosphomethylpyrimidine | cytosol | 2.7.1.49 | Psychrobacter_sp._A1_bc48__testmultiplegenomes.RAST.CDS.465 | -
R_rxn03108: ATP 4 amino 2 methyl 5 phosphomethylpyrimidine phosphotransferase | ATP + H+ + 4-Amino-2-methyl-5-phosphomethylpyrimidine → ADP + 2-Methyl-4-amino-5-hydroxymethylpyrimidine diphosphate | cytosol | 2.7.4.7 | Psychrobacter_sp._A1_bc48__testmultiplegenomes.RAST.CDS.465 | -
R_rxn02305: 2 methyl 4 amino 5 hydroxymethylpyrimidine diphosphate 4 methyl 5 2 phosphoethyl thiazole 2 methyl 4 aminopyridine 5 methenyltransferase | 4-Methyl-5-(2-phosphoethyl)-thiazole + 2-Methyl-4-amino-5-hydroxymethylpyrimidine diphosphate → Diphosphate + Thiamin monophosphate | cytosol | 2.5.1.3 | Psychrobacter_sp._A1_bc48__testmultiplegenomes.RAST.CDS.1214 | -
R_rxn00438: ATP thiamin phosphate phosphotransferase | ATP + H+ + Thiamin monophosphate → ADP + Thiamine diphosphate | cytosol | 2.7.4.16 | Psychrobacter_sp._A1_bc48__testmultiplegenomes.RAST.CDS.88 | -
R_rxn23042: thiamine phosphate diphosphorylase | 2 H+ + 2-Methyl-4-amino-5-hydroxymethylpyrimidine diphosphate + 2-(2-Carboxy-4-methylthiazol-5-yl)ethyl phosphate → Diphosphate + CO2 + Thiamin monophosphate | cytosol | 2.5.1.3 | Psychrobacter_sp._A1_bc48__testmultiplegenomes.RAST.CDS.1214 | -
R_rxn20643: thiC gene name | S-Adenosyl-L-methionine + 5-amino-1-(5-phospho-D-ribosyl)imidazole ⇌ H+ + L-Methionine + Formate + 4-Amino-2-methyl-5-phosphomethylpyrimidine + 5'-Deoxyadenosine + Carbon monoxide | cytosol | 4.1.99.17 | Psychrobacter_sp._A1_bc48__testmultiplegenomes.RAST.CDS.331 | -
R_rxn03909: 1 Deoxy D xylulose 5 phosphate pyruvate lyase carboxylating | H+ + Pyruvate + Glyceraldehyde 3-phosphate → CO2 + 1-deoxy-D-xylulose 5-phosphate | cytosol | 2.2.1.7 | Psychrobacter_sp._A1_bc48__testmultiplegenomes.RAST.CDS.550 | -

Genes: Psychrobacter_sp._A1_bc48__testmultiplegenomes.RAST.CDS.88, Psychrobacter_sp._A1_bc48__testmultiplegenomes.RAST.CDS.1214, Psychrobacter_sp._A1_bc48__testmultiplegenomes.RAST.CDS.465, Psychrobacter_sp._A1_bc48__testmultiplegenomes.RAST.CDS.550, Psychrobacter_sp._A1_bc48__testmultiplegenomes.RAST.CDS.331